Organism: Saccharomyces cerevisiae
Category: Metabolic

Description:
The biosynthesis of cardiolipin (CL) begins in the endoplasmic reticulum. Glycerone phosphate interacts with an NADPH resulting in the release of NADP and glycerol 3-phosphate. Glycerol 3-phosphate reacts with glycerol-3-phosphate O-acyltransferase resulting in the release of 1-acyl-sn-glycerol 3-phosphate (lysophosphatidic acid or LysoPA). The resulting compound reacts with an acyl-CoA via lysophosphatidate acyltransferase, resulting in the release of a phosphatidic acid (PA or 1,2-diacyl-sn-glycerol 3-phosphate). Phosphatidic acid is transported to the mitochondrial outer membrane. Once in, it gets transported into the mitochondrial inner membrane. The phosphatidic acid reacts with cytidine triphosphate through a phosphatidate cytidyltransferase resulting in the release of a CDP-diacylglycerol (CDP-DG). The resulting compound reacts with a glycerol 3-phosphate through a CDP-diacylglycerol-glycerol-3-phosphate 3-phosphatidyltransferase resulting in the release of cytidine monophosphate and phosphatidylglycerophosphate (PGP). PGP reacts with phosphatidylglycerophosphatase GEP4 resulting in the release of phosphatidylglycerol (PG). PG reacts with a CDP-DG through a cardiolipin synthase resulting in the release of CL and cytidine monophosphate. Cardiolipin remodelling begins with the removal of an acyl chain to form 1-monolysocardiolipin (1-MLCL) via the lipase Cld1p. This is followed by the enzyme Taz1p transferring an acyl chain from a phospholipid (e.g. phosphatidylcholine) to reform cardiolipin.

Reactions and transport:
1. Hydrogen Ion + Glycerone phosphate + NADPH => NADP + Glycerol 3-phosphate
2. (2E)-Hexadecenoyl-CoA + Glycerol 3-phosphate => Coenzyme A + 1-palmitoylglycerol 3-phosphate; catalysed by Glycerol-3-phosphate O-acyltransferase (GPT2, SCT1)
3. Palmityl-CoA + 1-palmitoylglycerol 3-phosphate => Coenzyme A + PA(14:1(11Z)/16:1(11Z)); catalysed by oleoyl-CoA: lysophosphatidate acyltransferase (LOA1, ALE1, TGL4, SLC1, TGL5)
4. Transport: PA(14:1(11Z)/16:1(11Z)) [Endoplasmic Reticulum] => PA(14:1(11Z)/16:1(11Z)) [Mitochondrial Outer Membrane]; transporter: ERMES COMPLEX (MMM1, MDM12, MDM10, MDM34)
5. Transport: PA(14:1(11Z)/16:1(11Z)) [Mitochondrial Outer Membrane] => PA(14:1(11Z)/16:1(11Z)) [Inner Membrane]; transporter: Ups1/Mdm35p heterodimer (UPS1, MDM35)
6. Cytidine triphosphate + Hydrogen Ion + PA(14:1(11Z)/16:1(11Z)) => CDP-DG(14:1(11Z)/16:1(11Z)) + Pyrophosphate; catalysed by Phosphatidate cytidylyltransferase (CDS1, TAM41); EC 2.7.7.41
7. CDP-DG(14:1(11Z)/16:1(11Z)) + Glycerol 3-phosphate => Cytidine monophosphate + Hydrogen Ion + PGP(14:1(11Z)/16:1(11Z)); catalysed by CDP-diacylglycerol--glycerol-3-phosphate 3-phosphatidyltransferase (PGS1); EC 2.7.8.5
8. Water + PGP(14:1(11Z)/16:1(11Z)) => PG(14:1(11Z)/16:1(11Z)) + Phosphate; catalysed by Phosphatidylglycerophosphatase GEP4, mitochondrial (GEP4); EC 3.1.3.27
9. PG(14:1(11Z)/16:1(11Z)) + CDP-DG(16:1(11Z)/26:1(9Z)) => Cytidine monophosphate + CL(14:1(11Z)/16:1(11Z)/16:1(11Z)/26:1(9Z)) + Hydrogen Ion; catalysed by Cardiolipin synthase (CMP-forming) (CRD1); EC 2.7.8.41
10. CL(14:1(11Z)/16:1(11Z)/16:1(11Z)/26:1(9Z)) => CL(14:1(11Z)/16:1(11Z)/16:1(11Z)/26:1(9Z)) (the change is not specified)
11. CL(14:1(11Z)/16:1(11Z)/16:1(11Z)/26:1(9Z)) => 1-MLCL(0:0/16:0/16:0/16:0); catalysed by lipase Cldp1 (CENPK1137D_3078)
12. 1-MLCL(0:0/16:0/16:0/16:0) => 2-MLCL(16:0/16:0/16:0/0:0)
13. 2-MLCL(16:0/16:0/16:0/0:0) => 2-MLCL(16:0/16:0/16:0/0:0) (the change is not specified)
14. 2-MLCL(16:0/16:0/16:0/0:0) => CL(14:1(11Z)/16:1(11Z)/16:1(11Z)/26:1(9Z)); catalysed by transacylase Taz1p (CENPK1137D_1833)

Proteins:
Glycerol-3-phosphate O-acyltransferase 2 (GPT2, P36148); Glycerol-3-phosphate O-acyltransferase 1 (SCT1, P32784); acyl-CoA:lyso-phospholipid acyltransferase (ALE1, Q08548); Probable 1-acyl-sn-glycerol-3-phosphate acyltransferase (SLC1, P33333); Lipase 4 (TGL4, P36165); Lysophosphatidic acid:oleoyl-CoA acyltransferase 1 (LOA1, Q06508); Lipase 5 (TGL5, Q12043); CDP-diacylglycerol--glycerol-3-phosphate 3-phosphatidyltransferase (PGS1, P25578); Phosphatidate cytidylyltransferase, mitochondrial (TAM41, P53230); Phosphatidylglycerophosphatase GEP4, mitochondrial (GEP4, P38812); Protein UPS1, mitochondrial (UPS1, Q05776); Mitochondrial distribution and morphology protein 34 (MDM34, P53083); Phosphatidate cytidylyltransferase (CDS1, P38221); Mitochondrial distribution and morphology protein 35 (MDM35, O60200); Maintenance of mitochondrial morphology protein 1 (MMM1, P41800); Mitochondrial distribution and morphology protein 10 (MDM10, P18409); Mitochondrial distribution and morphology protein 12 (MDM12, Q92328); Cardiolipin synthase (CMP-forming) (CRD1, Q07560); lipase Cldp1 (CENPK1137D_3078, N1P9W4); transacylase Taz1p (CENPK1137D_1833, N1NWI7)

Metabolites:
(2E)-Hexadecenoyl-CoA; 1-MLCL(0:0/16:0/16:0/16:0); 1-palmitoylglycerol 3-phosphate; 2-MLCL(16:0/16:0/16:0/0:0); CDP-DG(14:1(11Z)/16:1(11Z)); CDP-DG(16:1(11Z)/26:1(9Z)); CL(14:1(11Z)/16:1(11Z)/16:1(11Z)/26:1(9Z)); Coenzyme A; Cytidine monophosphate; Cytidine triphosphate; Glycerol 3-phosphate; Glycerone phosphate; Hydrogen Ion; NADP; NADPH; PA(14:1(11Z)/16:1(11Z)); PG(14:1(11Z)/16:1(11Z)); PGP(14:1(11Z)/16:1(11Z)); Palmityl-CoA; Phosphate; Pyrophosphate; Water

Pathway: Cardiolipin Biosynthesis CL(14:1(11Z)/16:1(11Z)/16:1(11Z)/26:1(9Z)) (SMP0009221, PW010079)